Galactose metabolism in an organism or community that the file does not name
Subsystem of Automatically generated model for Zebrafish-Muscle-wt - Zebrafish-Muscle-wt (SimonLammmm/ad-pd-retinoid), a genome-scale metabolic model of an organism or community that the file does not name. It holds 5 reactions.
The model file names no subsystems; reactions are grouped by the subsystem or pathway that their identifiers have in BiGG, VMH, KEGG or MetaCyc, so a group may be only a fragment of its pathway.

1. UTP:alpha-D-glucose-1-phosphate uridylyltransferase [cytosol], EC 2.7.7.9
   UTP + D-Glucose 1-phosphate → Diphosphate + UDPglucose  (cytoplasm)
   KEGG R00289

2. sucrose glucohydrolase [plasma membrane], EC 3.2.1.20
   H2O + Sucrose → D-glucose + D-Fructose  (extracellular space)
   KEGG R00801

3. ATP:D-galactose 1-phosphotransferase [cytosol], EC 2.7.1.6
   ATP + D-Galactose → ADP + Alpha-D-Galactose 1-phosphate  (cytoplasm)
   KEGG R01092

4. galactitol:NAD+ 1-oxidoreductase [cytosol], EC 1.1.1.21
   NADH + H+ + D-Galactose ⇌ NAD+ + Galactitol  (cytoplasm)
   KEGG R01093

5. galactitol:NADP+ 1-oxidoreductase [cytosol], EC 1.1.1.21
   NADPH + H+ + D-Galactose ⇌ NADP+ + Galactitol  (cytoplasm)
   KEGG R01095